A KEGG organism pathway
Organism: Yimella sp. cx-51 (Prokaryotes > Bacteria > Actinomycetota > Yimella) (part 6 of 7)
Derived from the reference map by orthology, which does not show that the pathway is active here.

## Further reactions
* Tetrahydrofolate <=> 10-Formyltetrahydrofolate. 10-Formyltetrahydrofolate + H2O <=> Formate + Tetrahydrofolate (R00944, EC 3.5.1.10). Catalysed by formyltetrahydrofolate deformylase: purU (J5M86_00640), purU (J5M86_09425).
* Folinic acid <=> 5,10-Methenyltetrahydrofolate. ATP + Folinic acid + H+ <=> ADP + Orthophosphate + 5,10-Methenyltetrahydrofolate (R02301, EC 6.3.3.2). Catalysed by 5-formyltetrahydrofolate cyclo-ligase: J5M86_03010.
* Tetrahydrofolate <=> 10-Formyltetrahydrofolate. L-Methionyl-tRNA + 10-Formyltetrahydrofolate <=> Tetrahydrofolate + N-Formylmethionyl-tRNA (R03940, EC 2.1.2.9). Catalysed by methionyl-tRNA formyltransferase: J5M86_06635.
* Tetrahydrofolate <=> 5,10-Methenyltetrahydrofolate. 5'-Phosphoribosylglycinamide + 5,10-Methenyltetrahydrofolate + H2O <=> 5'-Phosphoribosyl-N-formylglycinamide + Tetrahydrofolate (R04326, EC 2.1.2.2). Catalysed by phosphoribosylglycinamide formyltransferase 1: J5M86_03660.
* Folate <=> Tetrahydrofolate. Tetrahydrofolate + 2 NADP+ <=> Folate + 2 NADPH + 2 H+ (R00940, EC 1.5.1.3). Catalysed by dihydrofolate reductase: J5M86_09630.
* Dihydrofolate <=> Folate. Dihydrofolate + NADP+ <=> Folate + NADPH + H+ (R02236, EC 1.5.1.3). Catalysed by dihydrofolate reductase: J5M86_09630.
* L-Methionine <=> Methanethiol. O-Acetyl-L-homoserine + Methanethiol <=> L-Methionine + Acetate (R00651, EC 2.5.1.49). Catalysed by O-acetylhomoserine (thiol)-lyase: J5M86_09310.
* Thiosulfate <=> Sulfite. Thiosulfate + Cyanide ion <=> Sulfite + Thiocyanate (R01931, EC 2.8.1.1). Catalysed by thiosulfate/3-mercaptopyruvate sulfurtransferase: J5M86_05875, J5M86_14065.
* Adenylyl sulfate <=> P1,P4-Bis(5'-adenosyl)tetraphosphate. Adenylyl sulfate + ATP <=> Sulfate + P1,P4-Bis(5'-adenosyl)tetraphosphate (R01618, EC 2.7.7.53). Catalysed by ATP adenylyltransferase: J5M86_08200.
* AMP <=> Adenosine. ATP + Adenosine <=> ADP + AMP (R00185, EC 2.7.1.20). Catalysed by adenosine kinase: J5M86_08970.
* Adenosine <=> Adenine. Adenosine + Orthophosphate <=> Adenine + alpha-D-Ribose 1-phosphate (R01561, EC 2.4.2.1). Catalysed by purine-nucleoside phosphorylase: J5M86_03975; purine-nucleoside/S-methyl-5'-thioadenosine phosphorylase / adenosine deaminase: pgeF.
* AMP <=> Adenine. AMP + Diphosphate <=> Adenine + 5-Phospho-alpha-D-ribose 1-diphosphate (R00190, EC 2.4.2.7). Catalysed by adenine phosphoribosyltransferase: J5M86_08125.
* P1,P4-Bis(5'-adenosyl)tetraphosphate <=> ADP. ADP + ATP <=> Orthophosphate + P1,P4-Bis(5'-adenosyl)tetraphosphate (R00126, EC 2.7.7.53). Catalysed by ATP adenylyltransferase: J5M86_08200.
* ATP <=> 3',5'-Cyclic AMP. ATP <=> 3',5'-Cyclic AMP + Diphosphate (R00089, EC 4.6.1.1). Catalysed by adenylate cyclase: J5M86_04130.
* 3',5'-Cyclic AMP <=> AMP. 3',5'-Cyclic AMP + H2O <=> AMP (R00191, EC 3.1.4.53). Catalysed by 3',5'-cyclic-AMP phosphodiesterase: J5M86_03495.
* dATP <=> dADP. dATP + Pyruvate <=> dADP + Phosphoenolpyruvate (R01138, EC 2.7.1.40). Catalysed by pyruvate kinase: pyk.
* dADP <=> dAMP. ATP + dAMP <=> ADP + dADP (R01547, EC 2.7.4.3). Catalysed by adenylate kinase: J5M86_11710.
* dAMP <=> Deoxyadenosine. dAMP + H2O <=> Deoxyadenosine + Orthophosphate (R02088, EC 3.1.3.5). Catalysed by 5'-nucleotidase: J5M86_12175; 5'-nucleotidase: J5M86_03800; 5'/3'-nucleotidase: J5M86_00675.
* Deoxyadenosine <=> Deoxyinosine. Deoxyadenosine + H2O <=> Deoxyinosine + Ammonia (R02556, EC 3.5.4.4). Catalysed by adenosine deaminase: J5M86_03905, J5M86_12030.
* Deoxyadenosine <=> Adenine. Deoxyadenosine + Orthophosphate <=> Adenine + 2-Deoxy-D-ribose 1-phosphate (R02557, EC 2.4.2.1). Catalysed by purine-nucleoside phosphorylase: J5M86_03975.
* Methanesulfonic acid <=> Sulfite. Methanesulfonic acid + Reduced FMN + Oxygen <=> FMN + Sulfite + H2O + Formaldehyde (R10206, EC 1.14.14.34, 1.14.14.5). Catalysed by FMN reductase: J5M86_00735.
* Cob(I)yrinate a,c diamide <=> Adenosyl cobyrinate a,c diamide. Cob(I)yrinate a,c diamide + ATP <=> Adenosyl cobyrinate a,c diamide + Triphosphate (R05220, EC 2.5.1.17). Catalysed by cob(I)alamin adenosyltransferase: J5M86_10425.
* 1-(5'-Phosphoribosyl)-5-amino-4-imidazolecarboxamide <=> 5-Amino-4-imidazolecarboxyamide. 1-(5'-Phosphoribosyl)-5-amino-4-imidazolecarboxamide + Diphosphate <=> 5-Amino-4-imidazolecarboxyamide + 5-Phospho-alpha-D-ribose 1-diphosphate (R04378, EC 2.4.2.7). Catalysed by adenine phosphoribosyltransferase: J5M86_08125.
* Hypoxanthine <=> Deoxyinosine. Deoxyinosine + Orthophosphate <=> Hypoxanthine + 2-Deoxy-D-ribose 1-phosphate (R02748, EC 2.4.2.1). Catalysed by purine-nucleoside phosphorylase: J5M86_03975.
* IMP <=> Hypoxanthine. IMP + Diphosphate <=> Hypoxanthine + 5-Phospho-alpha-D-ribose 1-diphosphate (R01132, EC 2.4.2.8). Catalysed by hypoxanthine phosphoribosyltransferase: hpt.
* IMP <=> GMP. IMP + Ammonia + NADP+ <=> GMP + NADPH + H+ (R01134, EC 1.7.1.7). Catalysed by GMP reductase: J5M86_06095.
* Dimethylallyl diphosphate <=> tRNA containing 6-isopentenyladenosine. Dimethylallyl diphosphate + tRNA adenine <=> Diphosphate + tRNA containing 6-isopentenyladenosine (R01122, EC 2.5.1.75). Catalysed by tRNA dimethylallyltransferase: miaA (J5M86_09475).
* 3-Methyl-2-oxobutanoic acid <=> L-Valine. L-Valine + Pyruvate <=> 3-Methyl-2-oxobutanoic acid + L-Alanine (R01215, EC 2.6.1.66). Catalysed by alanine-synthesizing transaminase: J5M86_07925.
* 3-Methyl-2-oxobutanoic acid <=> [Dihydrolipoyllysine-residue (2-methylpropanoyl)transferase] S-(2-methylpropanoyl)dihydrolipoyllysine. 3-Methyl-2-oxobutanoic acid + Enzyme N6-(lipoyl)lysine <=> [Dihydrolipoyllysine-residue (2-methylpropanoyl)transferase] S-(2-methylpropanoyl)dihydrolipoyllysine + CO2 (R01701, EC 1.2.4.4). Catalysed by 2-oxoisovalerate dehydrogenase E1 component subunit alpha: pdhA, J5M86_13205; 2-oxoisovalerate dehydrogenase E1 component subunit beta: J5M86_00880, J5M86_13210; 2-oxoisovalerate dehydrogenase E1 component: J5M86_13285.
* 2-Oxobutanoate <=> 2-(alpha-Hydroxypropyl)thiamine diphosphate. 2-Oxobutanoate + Thiamin diphosphate <=> 2-(alpha-Hydroxypropyl)thiamine diphosphate + CO2 (R10996, EC 1.2.4.4). Catalysed by 2-oxoisovalerate dehydrogenase E1 component subunit alpha: pdhA, J5M86_13205; 2-oxoisovalerate dehydrogenase E1 component subunit beta: J5M86_00880, J5M86_13210; 2-oxoisovalerate dehydrogenase E1 component: J5M86_13285.
* 2-(alpha-Hydroxypropyl)thiamine diphosphate <=> Enzyme N6-(S-propyldihydrolipoyl)lysine. 2-(alpha-Hydroxypropyl)thiamine diphosphate + Enzyme N6-(lipoyl)lysine <=> Enzyme N6-(S-propyldihydrolipoyl)lysine + Thiamin diphosphate (R10997, EC 1.2.4.4). Catalysed by 2-oxoisovalerate dehydrogenase E1 component subunit alpha: pdhA, J5M86_13205; 2-oxoisovalerate dehydrogenase E1 component subunit beta: J5M86_00880, J5M86_13210; 2-oxoisovalerate dehydrogenase E1 component: J5M86_13285.
* (S)-3-Methyl-2-oxopentanoic acid <=> [Dihydrolipoyllysine-residue (2-methylpropanoyl)transferase] S-(2-methylbutanoyl)dihydrolipoyllysine. (S)-3-Methyl-2-oxopentanoic acid + Enzyme N6-(lipoyl)lysine <=> [Dihydrolipoyllysine-residue (2-methylpropanoyl)transferase] S-(2-methylbutanoyl)dihydrolipoyllysine + CO2 (R04225, EC 1.2.4.4). Catalysed by 2-oxoisovalerate dehydrogenase E1 component subunit alpha: pdhA, J5M86_13205; 2-oxoisovalerate dehydrogenase E1 component subunit beta: J5M86_00880, J5M86_13210; 2-oxoisovalerate dehydrogenase E1 component: J5M86_13285.
* (S)-2-Methylbutanoyl-CoA <=> [Dihydrolipoyllysine-residue (2-methylpropanoyl)transferase] S-(2-methylbutanoyl)dihydrolipoyllysine. (S)-2-Methylbutanoyl-CoA + Enzyme N6-(dihydrolipoyl)lysine <=> CoA + [Dihydrolipoyllysine-residue (2-methylpropanoyl)transferase] S-(2-methylbutanoyl)dihydrolipoyllysine (R03174, EC 2.3.1.168). Catalysed by 2-oxoisovalerate dehydrogenase E2 component (dihydrolipoyl transacylase): J5M86_00885, J5M86_13215.
* alpha-D-Glucose <=> D-Fructose (R00878, EC 5.3.1.5). Catalysed by xylose isomerase: J5M86_01480.
* D-Fructose <=> D-Fructose 6-phosphate. ATP + D-Fructose <=> ADP + D-Fructose 6-phosphate (R00760, EC 2.7.1.4). Catalysed by fructokinase: J5M86_11440.
* D-Fructose 1-phosphate <=> Glycerone phosphate. D-Fructose 1-phosphate <=> Glycerone phosphate + D-Glyceraldehyde (R02568, EC 4.1.2.13). Catalysed by fructose-bisphosphate aldolase, class II: fbaA.
* D-Fructose 1-phosphate <=> D-Fructose 1,6-bisphosphate. ATP + D-Fructose 1-phosphate <=> ADP + D-Fructose 1,6-bisphosphate (R13203, EC 2.7.1.56). Catalysed by 1-phosphofructokinase: J5M86_00680, pfkB (J5M86_13010).
* D-Mannose <=> D-Mannose 6-phosphate. Protein N(pi)-phospho-L-histidine + D-Mannose <=> Protein histidine + D-Mannose 6-phosphate (R02630, EC 2.7.1.191). Catalysed by mannose PTS system EIIA component: J5M86_06350.
* D-Fructose <=> D-Fructose 1-phosphate. Protein N(pi)-phospho-L-histidine + D-Fructose <=> Protein histidine + D-Fructose 1-phosphate (R03232, EC 2.7.1.202). Catalysed by fructose PTS system EIIBC or EIIC component: J5M86_13015.
* alpha-D-Glucose <=> beta-D-Glucose (R01602, EC 5.1.3.3). Catalysed by aldose 1-epimerase: J5M86_02590.
* beta-D-Glucose <=> beta-D-Glucose 6-phosphate. ATP + beta-D-Glucose <=> ADP + beta-D-Glucose 6-phosphate (R01600, EC 2.7.1.2). Catalysed by glucokinase: J5M86_08865, J5M86_08870.
* beta-D-Glucose <=> beta-D-Glucose 6-phosphate. Polyphosphate + beta-D-Glucose <=> Polyphosphate + beta-D-Glucose 6-phosphate (R02187, EC 2.7.1.63). Catalysed by polyphosphate glucokinase: J5M86_06115.
* CTP <=> CMP. CTP + H2O <=> CMP + Diphosphate (R00515, EC 3.6.1.-). Catalysed by nucleoside triphosphate pyrophosphatase: maf (J5M86_04065).
* CMP <=> Cytidine. CMP + H2O <=> Cytidine + Orthophosphate (R00511, EC 3.1.3.5). Catalysed by 5'-nucleotidase: J5M86_12175; 5'-nucleotidase: J5M86_03800; 5'/3'-nucleotidase: J5M86_00675.
* Cytidine <=> Uridine. Cytidine + H2O <=> Uridine + Ammonia (R01878, EC 3.5.4.5). Catalysed by cytidine deaminase: J5M86_03885.
* CMP <=> Cytidine. ATP + Cytidine <=> ADP + CMP (R00513, EC 2.7.1.48). Catalysed by uridine kinase: J5M86_03945.
* CMP <=> Cytidine. UTP + Cytidine <=> UDP + CMP (R00516). Catalysed by uridine kinase: J5M86_03945.
* CMP <=> Cytidine. GTP + Cytidine <=> GDP + CMP (R00517, EC 2.7.1.48). Catalysed by uridine kinase: J5M86_03945.
* CMP <=> Cytidine. dATP + Cytidine <=> dADP + CMP (R01548). Catalysed by uridine kinase: J5M86_03945.
* CMP <=> Cytidine. dGTP + Cytidine <=> dGDP + CMP (R02091). Catalysed by uridine kinase: J5M86_03945.
* CMP <=> Cytidine. dCTP + Cytidine <=> dCDP + CMP (R02371). Catalysed by uridine kinase: J5M86_03945.
* CMP <=> Cytidine. dUTP + Cytidine <=> dUDP + CMP (R02372). Catalysed by uridine kinase: J5M86_03945.
* CDP <=> CMP. ATP + CMP <=> ADP + CDP (R00512, EC 2.7.4.25). Catalysed by CMP/dCMP kinase: cmk (J5M86_08050).
* dCTP <=> dUTP. dCTP + H2O <=> dUTP + Ammonia (R02325, EC 3.5.4.13). Catalysed by dCTP deaminase: J5M86_01030.
* dUDP <=> dUMP. ATP + dUMP <=> ADP + dUDP (R02098, EC 2.7.4.9). Catalysed by dTMP kinase: J5M86_01990.
* L-Serine <=> Dehydroalanine. L-Serine <=> Dehydroalanine + H2O (R00590, EC 4.3.1.17). Catalysed by L-serine dehydratase: J5M86_05250.
* L-Serine <=> L-Cysteine. L-Serine + Hydrogen sulfide <=> L-Cysteine + H2O (R00891, EC 4.2.1.22). Catalysed by cystathionine beta-synthase: J5M86_03290.
* L-Serine <=> 5,10-Methylenetetrahydromethanopterin. L-Serine + 5,6,7,8-Tetrahydromethanopterin <=> 5,10-Methylenetetrahydromethanopterin + Glycine + H2O (R09099, EC 2.1.2.1). Catalysed by glycine hydroxymethyltransferase: J5M86_00615, J5M86_10510.
* Chitobiose <=> N-Acetyl-D-glucosamine. Chitobiose + H2O <=> 2 N-Acetyl-D-glucosamine (R00022, EC 3.2.1.52). Catalysed by beta-N-acetylhexosaminidase: J5M86_03485.
* Uroporphyrinogen I <=> Coproporphyrinogen I. Uroporphyrinogen I <=> Coproporphyrinogen I + 4 CO2 (R04972, EC 4.1.1.37). Catalysed by uroporphyrinogen decarboxylase: hemE.
* Protoporphyrin <=> Magnesium protoporphyrin. ATP + Protoporphyrin + Magnesium cation + H2O <=> ADP + Orthophosphate + Magnesium protoporphyrin + 2 H+ (R03877, EC 6.6.1.1). Catalysed by magnesium chelatase subunit I: J5M86_13060.
* Heme <=> Heme O. Heme + H2O + trans,trans-Farnesyl diphosphate <=> Heme O + Diphosphate (R07411, EC 2.5.1.141). Catalysed by heme o synthase: J5M86_07040.
* Heme O <=> Heme A. Heme O + H2O + 2 Acceptor <=> Heme A + 2 Reduced acceptor (R07412, EC 1.17.99.9). Catalysed by heme a synthase: J5M86_07045.
* Hydroxyproline <=> L-1-Pyrroline-3-hydroxy-5-carboxylate. Hydroxyproline + NAD+ <=> L-1-Pyrroline-3-hydroxy-5-carboxylate + NADH + H+ (R03291, EC 1.5.1.2). Catalysed by pyrroline-5-carboxylate reductase: proC.
* Hydroxyproline <=> L-1-Pyrroline-3-hydroxy-5-carboxylate. Hydroxyproline + NADP+ <=> L-1-Pyrroline-3-hydroxy-5-carboxylate + NADPH + H+ (R03293, EC 1.5.1.2). Catalysed by pyrroline-5-carboxylate reductase: proC.
* alpha-D-Ribose 1-phosphate <=> D-Ribose 5-phosphate (R01057, EC 5.4.2.2). Catalysed by phosphoglucomutase: J5M86_10340.
* UMP <=> UTP. UTP + H2O <=> UMP + Diphosphate (R00662, EC 3.6.1.-). Catalysed by nucleoside triphosphate pyrophosphatase: maf.
* UMP <=> Uridine. UMP + H2O <=> Uridine + Orthophosphate (R00963, EC 3.1.3.5). Catalysed by 5'-nucleotidase: J5M86_12175; 5'-nucleotidase: J5M86_03800; 5'/3'-nucleotidase: J5M86_00675.
* UMP <=> Uracil. UMP + Diphosphate <=> Uracil + 5-Phospho-alpha-D-ribose 1-diphosphate (R00966, EC 2.4.2.9). Catalysed by uracil phosphoribosyltransferase: upp (J5M86_01435); pyrimidine operon attenuation protein / uracil phosphoribosyltransferase: pyrR (J5M86_06560).
* UMP <=> Uridine. UTP + Uridine <=> UDP + UMP (R00967). Catalysed by uridine kinase: J5M86_03945.
* UMP <=> Uridine. GTP + Uridine <=> GDP + UMP (R00968, EC 2.7.1.48). Catalysed by uridine kinase: J5M86_03945.
* UMP <=> Uridine. ITP + Uridine <=> IDP + UMP (R00970). Catalysed by uridine kinase: J5M86_03945.
* UMP <=> Uridine. dGTP + Uridine <=> dGDP + UMP (R01880). Catalysed by uridine kinase: J5M86_03945.
* UMP <=> Uridine. dTTP + Uridine <=> dTDP + UMP (R02097). Catalysed by uridine kinase: J5M86_03945.
* UMP <=> Uridine. dCTP + Uridine <=> dCDP + UMP (R02327). Catalysed by uridine kinase: J5M86_03945.
* UMP <=> Uridine. dUTP + Uridine <=> dUDP + UMP (R02332). Catalysed by uridine kinase: J5M86_03945.
* Thiamin diphosphate <=> Thiamin monophosphate. Thiamin diphosphate + H2O <=> Thiamin monophosphate + Orthophosphate (R00615, EC 3.6.1.-). Catalysed by ribosome biogenesis GTPase / thiamine phosphate phosphatase: rsgA.
* Thiamin diphosphate <=> Thiamin triphosphate. Thiamin diphosphate + ADP <=> Thiamin triphosphate + AMP (R11319, EC 2.7.4.3). Catalysed by adenylate kinase: J5M86_11710.
* Inositol 1-phosphate <=> myo-Inositol. Inositol 1-phosphate + H2O <=> myo-Inositol + Orthophosphate (R01185, EC 3.1.3.25). Catalysed by myo-inositol-1(or 4)-monophosphatase: J5M86_08640.
* myo-Inositol <=> 2,4,6/3,5-Pentahydroxycyclohexanone. myo-Inositol + NAD+ <=> 2,4,6/3,5-Pentahydroxycyclohexanone + NADH + H+ (R01183, EC 1.1.1.18). Catalysed by myo-inositol 2-dehydrogenase / D-chiro-inositol 1-dehydrogenase: J5M86_15055.
* 2,4,6/3,5-Pentahydroxycyclohexanone <=> 3D-3,5/4-Trihydroxycyclohexane-1,2-dione. 2,4,6/3,5-Pentahydroxycyclohexanone <=> 3D-3,5/4-Trihydroxycyclohexane-1,2-dione + H2O (R02782, EC 4.2.1.44). Catalysed by inosose dehydratase: J5M86_15050.
* 3D-3,5/4-Trihydroxycyclohexane-1,2-dione <=> 5-Deoxy-D-glucuronate. 3D-3,5/4-Trihydroxycyclohexane-1,2-dione + H2O <=> 5-Deoxy-D-glucuronate (R08603, EC 3.7.1.22). Catalysed by 3D-(3,5/4)-trihydroxycyclohexane-1,2-dione acylhydrolase (decyclizing): iolD (J5M86_13750).
* 5-Deoxy-D-glucuronate <=> 2-Deoxy-5-keto-D-gluconic acid (R08503, EC 5.3.1.30). Catalysed by 5-deoxy-glucuronate isomerase: iolB (J5M86_13770).
* 1-Phosphatidyl-D-myo-inositol <=> Phosphatidyl-myo-inositol monomannoside. GDP-D-mannose + 1-Phosphatidyl-D-myo-inositol <=> GDP + Phosphatidyl-myo-inositol monomannoside (R12038, EC 2.4.1.345). Catalysed by phosphatidyl-myo-inositol alpha-mannosyltransferase: J5M86_03760, J5M86_08185.
* 2-Polyprenyl-6-methoxy-1,4-benzoquinone <=> 2-Polyprenyl-3-methyl-6-methoxy-1,4-benzoquinone. 2-Polyprenyl-6-methoxy-1,4-benzoquinone + S-Adenosyl-L-methionine <=> 2-Polyprenyl-3-methyl-6-methoxy-1,4-benzoquinone + S-Adenosyl-L-homocysteine (R08774). Catalysed by demethylmenaquinone methyltransferase / 2-methoxy-6-polyprenyl-1,4-benzoquinol methylase: J5M86_02620.
* Links Ubiquinol and Ubiquinone. 2 Ubiquinol + Oxygen + 4 H+ <=> 2 Ubiquinone + 2 H2O + 4 H+ (R11325, EC 7.1.1.7). Catalysed by cytochrome bd ubiquinol oxidase subunit I: J5M86_14595; cytochrome bd ubiquinol oxidase subunit II: cydB (J5M86_14590).
* meso-2,6-Diaminoheptanedioate <=> UDP-N-acetylmuramoyl-L-alanyl-gamma-D-glutamyl-meso-2,6-diaminopimelate. ATP + UDP-N-acetylmuramoyl-L-alanyl-D-glutamate + meso-2,6-Diaminoheptanedioate <=> ADP + Orthophosphate + UDP-N-acetylmuramoyl-L-alanyl-gamma-D-glutamyl-meso-2,6-diaminopimelate (R02788, EC 6.3.2.13). Catalysed by UDP-N-acetylmuramoyl-L-alanyl-D-glutamate--2,6-diaminopimelate ligase: J5M86_14565.
* UDP-N-acetylmuramoyl-L-alanyl-gamma-D-glutamyl-meso-2,6-diaminopimelate <=> UDP-N-acetylmuramoyl-L-alanyl-D-glutamyl-6-carboxy-L-lysyl-D-alanyl-D-alanine. ATP + UDP-N-acetylmuramoyl-L-alanyl-gamma-D-glutamyl-meso-2,6-diaminopimelate + D-Alanyl-D-alanine <=> ADP + Orthophosphate + UDP-N-acetylmuramoyl-L-alanyl-D-glutamyl-6-carboxy-L-lysyl-D-alanyl-D-alanine (R04617, EC 6.3.2.10). Catalysed by UDP-N-acetylmuramoyl-tripeptide--D-alanyl-D-alanine ligase: J5M86_09215.
* UDP-N-acetylmuramoyl-L-alanyl-D-glutamyl-6-carboxy-L-lysyl-D-alanyl-D-alanine <=> Undecaprenyl-diphospho-N-acetylmuramoyl-L-alanyl-D-glutamyl-meso-2,6-diaminopimeloyl-D-alanyl-D-alanine. UDP-N-acetylmuramoyl-L-alanyl-D-glutamyl-6-carboxy-L-lysyl-D-alanyl-D-alanine + di-trans,poly-cis-Undecaprenyl phosphate <=> UMP + Undecaprenyl-diphospho-N-acetylmuramoyl-L-alanyl-D-glutamyl-meso-2,6-diaminopimeloyl-D-alanyl-D-alanine (R05630, EC 2.7.8.13). Catalysed by phospho-N-acetylmuramoyl-pentapeptide-transferase: J5M86_09210.
* Undecaprenyl-diphospho-N-acetylmuramoyl-L-alanyl-D-glutamyl-meso-2,6-diaminopimeloyl-D-alanyl-D-alanine <=> Undecaprenyl-diphospho-N-acetylmuramoyl-(N-acetylglucosamine)-L-alanyl-D-glutamyl-meso-2,6-diaminopimeloyl-D-alanyl-D-alanine. Undecaprenyl-diphospho-N-acetylmuramoyl-L-alanyl-D-glutamyl-meso-2,6-diaminopimeloyl-D-alanyl-D-alanine + UDP-N-acetyl-alpha-D-glucosamine <=> Undecaprenyl-diphospho-N-acetylmuramoyl-(N-acetylglucosamine)-L-alanyl-D-glutamyl-meso-2,6-diaminopimeloyl-D-alanyl-D-alanine + UDP (R05032, EC 2.4.1.227). Catalysed by UDP-N-acetylglucosamine--N-acetylmuramyl-(pentapeptide) pyrophosphoryl-undecaprenol N-acetylglucosamine transferase: J5M86_09195.
* Sucrose <=> D-Glucose + D-Fructose. Sucrose + H2O <=> D-Fructose + D-Glucose (R00801, EC 3.2.1.20). Catalysed by alpha-glucosidase: J5M86_09950.
* Sucrose <=> D-Fructose. Sucrose + Amylose <=> D-Fructose + Amylose (R01823, EC 2.4.1.4). Catalysed by amylosucrase: J5M86_11900.
* Cellobiose <=> D-Glucose. Cellobiose + H2O <=> 2 D-Glucose (R00306, EC 3.2.1.21). Catalysed by beta-glucosidase: J5M86_12130.
* Cellodextrin <=> Cellobiose. Cellodextrin + (n-2) H2O <=> (n-2) D-Glucose + Cellobiose (R02887, EC 3.2.1.21). Catalysed by beta-glucosidase: J5M86_12130.
* beta-D-Glucoside <=> D-Glucose. beta-D-Glucoside + H2O <=> D-Glucose + ROH (R03527, EC 3.2.1.21). Catalysed by beta-glucosidase: J5M86_12130.
* D-Glucuronolactone <=> D-Glucarate. D-Glucuronolactone + NAD+ + 2 H2O <=> D-Glucarate + NADH + H+ (R02957, EC 1.2.1.3). Catalysed by aldehyde dehydrogenase (NAD+): J5M86_03955.
* O-Succinyl-L-homoserine <=> 2-Oxobutanoate. O-Succinyl-L-homoserine + H2O <=> 2-Oxobutanoate + Succinate + Ammonia (R00999, EC 2.5.1.48). Catalysed by cystathionine gamma-synthase: J5M86_03370, J5M86_04840.
* O-Succinyl-L-homoserine <=> L-Homocysteine. O-Succinyl-L-homoserine + Hydrogen sulfide <=> L-Homocysteine + Succinate (R01288, EC 2.5.1.48, 2.5.1.-). Catalysed by cystathionine gamma-synthase: J5M86_03370, J5M86_04840; O-succinylhomoserine sulfhydrylase: J5M86_06065.
* Indole-3-acetaldehyde <=> Indole-3-acetate. Indole-3-acetaldehyde + NAD+ + H2O <=> Indole-3-acetate + NADH + H+ (R02678, EC 1.2.1.3). Catalysed by aldehyde dehydrogenase (NAD+): J5M86_03955.
* (Indol-3-yl)acetamide <=> Indole-3-acetate. (Indol-3-yl)acetamide + H2O <=> Indole-3-acetate + Ammonia (R03096, EC 3.5.1.4). Catalysed by amidase: J5M86_07890, J5M86_14805.
* Phenylacetyl-CoA <=> Phenylacetic acid. Phenylacetyl-CoA + H2O <=> Phenylacetic acid + CoA (R09840, EC 3.1.2.-). Catalysed by acyl-CoA thioesterase: J5M86_00850.
* L-Formylkynurenine <=> Formylanthranilate. L-Formylkynurenine + H2O <=> Formylanthranilate + L-Alanine (R03936, EC 3.7.1.3). Catalysed by kynureninase: kynU.
* Anthranilate <=> L-Kynurenine. L-Kynurenine + H2O <=> Anthranilate + L-Alanine (R00987, EC 3.7.1.3). Catalysed by kynureninase: kynU.
* 3-Hydroxyanthranilate <=> Cinnavalininate. 2 3-Hydroxyanthranilate + 4 Oxygen <=> Cinnavalininate + 2 Superoxide + 2 Hydrogen peroxide + 2 H+ (R02670, EC 1.11.1.21, 1.11.1.6). Catalysed by catalase: J5M86_14120; catalase-peroxidase: katG.
* Nicotinate D-ribonucleotide <=> Nicotinate. Nicotinate D-ribonucleotide + Diphosphate + ADP + Orthophosphate <=> Nicotinate + 5-Phospho-alpha-D-ribose 1-diphosphate + ATP + H2O + H+ (R01724, EC 6.3.4.21). Catalysed by nicotinate phosphoribosyltransferase: J5M86_04760.
* Nicotinate <=> Nicotinamide. Nicotinamide + H2O <=> Nicotinate + Ammonia (R01268, EC 3.5.1.19). Catalysed by nicotinamidase/pyrazinamidase: J5M86_04755.
* Nicotinate D-ribonucleotide <=> Deamino-NAD+. Deamino-NAD+ + H2O <=> AMP + Nicotinate D-ribonucleotide (R03004, EC 3.6.1.22). Catalysed by NAD+ diphosphatase: nudC (J5M86_10995).
* Nicotinate D-ribonucleotide <=> Nicotinate D-ribonucleoside. Nicotinate D-ribonucleotide + H2O <=> Nicotinate D-ribonucleoside + Orthophosphate (R03346, EC 3.1.3.5). Catalysed by 5'-nucleotidase: J5M86_12175; 5'-nucleotidase: J5M86_03800; 5'/3'-nucleotidase: J5M86_00675.
* Nicotinate D-ribonucleoside <=> Nicotinate. Nicotinate D-ribonucleoside + Orthophosphate <=> Nicotinate + alpha-D-Ribose 1-phosphate + H+ (R02295, EC 2.4.2.1). Catalysed by purine-nucleoside phosphorylase: J5M86_03975.
* NAD+ <=> NADP+. ATP + NAD+ <=> ADP + NADP+ (R00104, EC 2.7.1.23). Catalysed by NAD+ kinase: J5M86_06370.
* dGDP <=> dGTP. dGTP + Pyruvate <=> dGDP + Phosphoenolpyruvate (R01858, EC 2.7.1.40). Catalysed by pyruvate kinase: pyk.
* dGDP <=> dGMP. ATP + dGMP <=> ADP + dGDP (R02090, EC 2.7.4.8). Catalysed by guanylate kinase: gmk.
* dCDP <=> dCMP. ATP + dCMP <=> ADP + dCDP (R01665, EC 2.7.4.25). Catalysed by CMP/dCMP kinase: cmk.
* Links Enzyme N6-(lipoyl)lysine + 4-Methyl-2-oxopentanoate and [Dihydrolipoyllysine-residue (2-methylpropanoyl)transferase] S-(3-methylbutanoyl)dihydrolipoyllysine. 4-Methyl-2-oxopentanoate + Enzyme N6-(lipoyl)lysine <=> [Dihydrolipoyllysine-residue (2-methylpropanoyl)transferase] S-(3-methylbutanoyl)dihydrolipoyllysine + CO2 (R01702, EC 1.2.4.4). Catalysed by 2-oxoisovalerate dehydrogenase E1 component subunit alpha: pdhA, J5M86_13205; 2-oxoisovalerate dehydrogenase E1 component subunit beta: J5M86_00880, J5M86_13210; 2-oxoisovalerate dehydrogenase E1 component: J5M86_13285.
* L-Alanine <=> D-Alanine (R00401, EC 5.1.1.1). Catalysed by alanine racemase: J5M86_03455.
* Formate <=> CO2. Formate + NAD+ <=> H+ + CO2 + NADH (R00519, EC 1.17.1.9). Catalysed by formate dehydrogenase major subunit: J5M86_00405, J5M86_00410; formate dehydrogenase iron-sulfur subunit: J5M86_00415.
* 4-Guanidinobutanamide <=> 4-Guanidinobutanoate. 4-Guanidinobutanamide + H2O <=> 4-Guanidinobutanoate + Ammonia (R03180, EC 3.5.1.4). Catalysed by amidase: J5M86_07890, J5M86_14805.
* Indole <=> L-Tryptophan. L-Serine + Indole <=> L-Tryptophan + H2O (R00674, EC 4.2.1.20). Catalysed by tryptophan synthase alpha chain: J5M86_06750; tryptophan synthase beta chain: trpB; tryptophan synthase beta chain: J5M86_08015.
* Pyridoxal phosphate <=> Pyridoxamine phosphate. Pyridoxamine phosphate + H2O + Oxygen <=> Pyridoxal phosphate + Ammonia + Hydrogen peroxide (R00277, EC 1.4.3.5). Catalysed by pyridoxamine 5'-phosphate oxidase: pdxH.
* Pyridoxamine phosphate <=> Pyridoxamine. ATP + Pyridoxamine <=> ADP + Pyridoxamine phosphate (R02493, EC 2.7.1.35). Catalysed by pyridoxine kinase: pdxY.
* D-Gluconic acid <=> 6-Phospho-D-gluconate. ATP + D-Gluconic acid <=> ADP + 6-Phospho-D-gluconate (R01737, EC 2.7.1.12). Catalysed by gluconokinase: J5M86_08280.
* O-Phospho-L-serine <=> L-Cysteine. O-Phospho-L-serine + Hydrogen sulfide <=> L-Cysteine + Orthophosphate (R07274, EC 2.5.1.47). Catalysed by cysteine synthase: cysK, J5M86_10520.
* Thymine <=> Thymidine. Thymidine + Orthophosphate <=> Thymine + 2-Deoxy-D-ribose 1-phosphate (R01570, EC 2.4.2.4). Catalysed by thymidine phosphorylase: J5M86_03895.
* Thymidine <=> dTMP. ATP + Thymidine <=> ADP + dTMP (R01567, EC 2.7.1.21). Catalysed by thymidine kinase: J5M86_08660.
* dTTP <=> dTMP. dTTP + H2O <=> dTMP + Diphosphate (R11323, EC 3.6.1.-). Catalysed by nucleoside triphosphate pyrophosphatase: maf.
* Thymidine <=> dTMP. dTMP + H2O <=> Thymidine + Orthophosphate (R01569, EC 3.1.3.5). Catalysed by 5'-nucleotidase: J5M86_12175; 5'-nucleotidase: J5M86_03800; 5'/3'-nucleotidase: J5M86_00675.
* 7,8-Diaminononanoate <=> 8-Amino-7-(carboxyamino)nonanoate. 7,8-Diaminononanoate + CO2 <=> 8-Amino-7-(carboxyamino)nonanoate (R12933, EC 6.3.3.3). Catalysed by dethiobiotin synthetase: bioD.
* 3-Oxopimeloyl-CoA <=> Glutaryl-CoA. 3-Oxopimeloyl-CoA + CoA <=> Glutaryl-CoA + Acetyl-CoA (R05586, EC 2.3.1.16). Catalysed by acetyl-CoA acyltransferase: J5M86_08545.
* (S)-Ureidoglycine <=> (S)-Ureidoglycolate. (S)-Ureidoglycine + H2O <=> (S)-Ureidoglycolate + Ammonia (R05554, EC 3.5.3.26). Catalysed by (S)-ureidoglycine aminohydrolase: J5M86_13125.
* HCO3- <=> CO2. HCO3- + H+ <=> CO2 + H2O (R10092, EC 4.2.1.1). Catalysed by carbonic anhydrase: J5M86_11495.
* ADP-glucose <=> alpha-Maltose 1-phosphate. ADP-glucose + D-Glucose 1-phosphate <=> ADP + alpha-Maltose 1-phosphate (R11530, EC 2.4.1.342). Catalysed by alpha-maltose-1-phosphate synthase: glgA (J5M86_07175).
* alpha-Maltose 1-phosphate <=> Amylose. alpha-Maltose 1-phosphate + Amylose(n) <=> Orthophosphate + Amylose(n+2) (R09994, EC 2.4.99.16). Catalysed by starch synthase (maltosyl-transferring): J5M86_10310.
* Starch <=> Dextrin. Starch <=> Dextrin + Maltose (R02112, EC 3.2.1.1). Catalysed by maltose alpha-D-glucosyltransferase / alpha-amylase: treS (J5M86_10315).
* Maltodextrin <=> Maltose. Maltodextrin + H2O <=> Maltose (R11262, EC 3.2.1.1). Catalysed by maltose alpha-D-glucosyltransferase / alpha-amylase: treS.
* Maltose <=> D-Glucose. Maltose + H2O <=> 2 D-Glucose (R00028, EC 3.2.1.20). Catalysed by alpha-glucosidase: J5M86_09950.
* Maltose <=> alpha,alpha-Trehalose (R01557, EC 5.4.99.16). Catalysed by maltose alpha-D-glucosyltransferase / alpha-amylase: treS.
* Maltose <=> D-Glucose. Amylose + n D-Glucose <=> n Maltose (R05196, EC 2.4.1.25). Catalysed by 4-alpha-glucanotransferase: malQ.
* 4a-Hydroxytetrahydrobiopterin <=> Dihydrobiopterin. 4a-Hydroxytetrahydrobiopterin <=> Dihydrobiopterin + H2O (R04734, EC 4.2.1.96). Catalysed by 4a-hydroxytetrahydrobiopterin dehydratase: J5M86_01490.
* Tetrahydrobiopterin <=> 7,8-Dihydrobiopterin. Tetrahydrobiopterin + NADP+ <=> 7,8-Dihydrobiopterin + NADPH + H+ (R11765, EC 1.5.1.3). Catalysed by dihydrofolate reductase: J5M86_09630.
* Naringenin <=> Naringenin 7-O-beta-D-glucoside. Naringenin 7-O-beta-D-glucoside + H2O <=> Naringenin + beta-D-Glucose (R13081, EC 3.2.1.21). Catalysed by beta-glucosidase: J5M86_12130.
* (S)-4-Hydroxymandelonitrile <=> Dhurrin. Dhurrin + H2O <=> (S)-4-Hydroxymandelonitrile + beta-D-Glucose (R10035, EC 3.2.1.21). Catalysed by beta-glucosidase: J5M86_12130.
* Sphinganine 1-phosphate <=> Ethanolamine phosphate. Sphinganine 1-phosphate <=> Ethanolamine phosphate + Hexadecanal (R02464, EC 4.1.2.27). Catalysed by sphinganine-1-phosphate aldolase: J5M86_14645.
* Reduced FMN <=> FMN. Reduced FMN + NADP+ <=> FMN + NADPH + H+ (R05706, EC 1.5.1.38). Catalysed by FMN reductase: J5M86_00735.

Name of this pathway: Metabolic pathways - Yimella sp. cx-51
KEGG pathway yim01100
